One subsystem of Lactobacillus plantarum strain FlyG20.1.4 (Tjmoutinho/Lactobacillus), a genome-scale metabolic model of Lactiplantibacillus plantarum: 13 reactions and 18 genes.
The model file names no subsystems; reactions are grouped by the subsystem or pathway that their identifiers have in BiGG, VMH, KEGG or MetaCyc, so a group may be only a fragment of its pathway.

reaction | equation | compartment | EC | gene rule | PMID
Xylitol:NAD+ 2-oxidoreductase (D-xylulose-forming) | NAD + Xylitol ⇌ NADH + H+ + D-Lyxulose | cytosol | 1.1.1.9 | 1590_._608_._peg_._233 | -
D-xylose aldose-ketose-isomerase | Xylose ⇌ D-Lyxulose | cytosol | 5.3.1.5 | 1590_._608_._peg_._3279 | -
ATP:D-ribulose 5-phosphotransferase | ATP + D-Ribulose ⇌ ADP + H+ + D-Ribulose5-phosphate | cytosol | 2.7.1.16, 2.7.1.47 | 1590_._608_._peg_._2653 or 1590_._608_._peg_._2170 | -
UTP:alpha-D-glucose-1-phosphate uridylyltransferase | UTP + Glucose-1-phosphate ⇌ PPi + UDP-glucose | cytosol | 2.7.7.9 | 1590_._608_._peg_._1441 | -
rxn05122 | H2O + Digalacturonate ⇌ 2 D-Galacturonate | cytosol | 3.2.1.67 | 1590_._608_._peg_._2927 | -
2-Dehydro-3-deoxy-D-gluconate:NAD+ 5-oxidoreductase | NAD + 2-keto-3-deoxygluconate ⇌ NADH + H+ + 2,5-Diketo-3-deoxy-D-gluconate | cytosol | 1.1.1.125, 1.1.1.127 | 1590_._608_._peg_._2599 or 1590_._608_._peg_._2599 | -
ATP:L-xylulose 1-phosphotransferase | ATP + L-Lyxulose ⇌ ADP + H+ + L-Xylulose 1-phosphate | cytosol | 2.7.1.5 | 1590_._608_._peg_._2679 | -
L-xylulose 1-phosphate glycolaldehyde-lyase (glycerone-phosphate-forming) | L-Xylulose 1-phosphate ⇌ Glycerone-phosphate + Glycolaldehyde | cytosol | 4.1.2.19 | 1590_._608_._peg_._2648 or 1590_._608_._peg_._3068 | -
L-Arabitol:NADP+ 1-oxidoreductase | NADP + L-Lyxitol ⇌ NADPH + H+ + L-Arabinose | cytosol | 1.1.1.21 | 1590_._608_._peg_._2148 or 1590_._608_._peg_._2505 or 1590_._608_._peg_._745 | -
L-Arabinose aldose-ketose-isomerase | L-Arabinose ⇌ L-Ribulose | cytosol | 5.3.1.4 | 1590_._608_._peg_._2651 or 1590_._608_._peg_._2782 | -
ATP:L-ribulose 5-phosphotransferase | ATP + L-Ribulose ⇌ ADP + H+ + L-ribulose-5-phosphate | cytosol | 2.7.1.16 | 1590_._608_._peg_._2653 | -
L-ribulose-5-phosphate 4-epimerase | L-ribulose-5-phosphate ⇌ D-Xylulose5-phosphate | cytosol | 5.1.3.4 | 1590_._608_._peg_._2652 | -
L-ribulose-5-phosphate 3-epimerase | L-ribulose-5-phosphate ⇌ L-Xylulose 5-phosphate | cytosol | 5.-.-.-, 5.1.3.1, 5.1.3.22 | 1590_._608_._peg_._1512 or 1590_._608_._peg_._2585 | -

Genes: 1590_._608_._peg_._233, 1590_._608_._peg_._2652, 1590_._608_._peg_._2653, 1590_._608_._peg_._2170, 1590_._608_._peg_._2651, 1590_._608_._peg_._2782, 1590_._608_._peg_._3279, 1590_._608_._peg_._1441, 1590_._608_._peg_._2927, 1590_._608_._peg_._2599, 1590_._608_._peg_._2679, 1590_._608_._peg_._1512, 1590_._608_._peg_._2585, 1590_._608_._peg_._2148, 1590_._608_._peg_._2505, 1590_._608_._peg_._745, 1590_._608_._peg_._2648, 1590_._608_._peg_._3068

Subsystem: Pentose and glucuronate interconversions